platensimycin biosynthesis in an organism or community that the file does not name
Subsystem of L_lactis_NZ9000 (DriesClose/Validation-PaRMMoSaHN), a genome-scale metabolic model of an organism or community that the file does not name. It holds 22 reactions and 4 genes.

reaction | equation | compartment | EC | gene rule | PMID
ATP:L-aspartate 4-phosphotransferase | ATP + L-Aspartate <-> ADP + 4-Phospho-L-aspartate | cytosol | 2.7.2.4 | KDHFCO_09420 | -
L-Aspartate-4-semialdehyde:NADP+ oxidoreductase (phosphorylating) | Phosphate + NADP + L-Aspartate4-semialdehyde <-> H+ + NADPH + 4-Phospho-L-aspartate | cytosol | 1.2.1.11 | KDHFCO_04565 | -
Succinyl-CoA:acetyl-CoA C-acyltransferase | CoA + 3-Oxoadipyl-CoA -> Acetyl-CoA + Succinyl-CoA | cytosol | 2.3.1.9, 2.3.1.16 | KDHFCO_04870 | -
acetyl-CoA:propanoyl-CoA 2-C-acetyltransferase | Acetyl-CoA + Propionyl-CoA <-> CoA + 2-Methylacetoacetyl-CoA | cytosol | 2.3.1.9, 2.3.1.16 | KDHFCO_04870 | -
butanoyl-CoA:acetyl-CoA C-butanoyltransferase | Acetyl-CoA + Butyryl-CoA <-> CoA + 3-Oxohexanoyl-CoA | cytosol | 2.3.1.9, 2.3.1.16 | KDHFCO_04870 | -
Octanoyl-CoA:acetyl-CoA C-acyltransferase | Acetyl-CoA + Octanoyl-CoA <-> CoA + 3-Oxodecanoyl-CoA | cytosol | 2.3.1.9, 2.3.1.16 | KDHFCO_04870 | -
myristoyl-CoA:acetylCoA C-myristoyltransferase | Acetyl-CoA + Myristoyl-CoA <-> CoA + 3-Oxopalmitoyl-CoA | cytosol | 2.3.1.9, 2.3.1.16 | KDHFCO_04870 | -
Decanoyl-CoA:acetyl-CoA C-acyltransferase | Acetyl-CoA + Decanoyl-CoA <-> CoA + 3-Oxododecanoyl-CoA | cytosol | 2.3.1.9, 2.3.1.16 | KDHFCO_04870 | -
Hexanoyl-CoA:acetyl-CoA C-acyltransferase | Acetyl-CoA + Hexanoyl-CoA <-> CoA + 3-Oxooctanoyl-CoA | cytosol | 2.3.1.9, 2.3.1.16 | KDHFCO_04870 | -
rxn03796 | CoA + Benzoyl acetyl-CoA <-> H+ + Acetyl-CoA + Benzoyl-CoA | cytosol | 2.3.1.9, 2.3.1.16 | KDHFCO_04870 | -
Acyl-CoA:acetyl-CoA C-acyltransferase | Acetyl-CoA + Acyl-CoA <-> CoA + 3-Oxoacyl-CoA | cytosol | 2.3.1.9, 2.3.1.16 | KDHFCO_04870 | -
Lauroyl-CoA:acetyl-CoA C-acyltransferase | Acetyl-CoA + Lauroyl-CoA <-> CoA + 3-Oxotetradecanoyl-CoA | cytosol | 2.3.1.9, 2.3.1.16 | KDHFCO_04870 | -
rxn07681 | Acetyl-CoA + OPC6-CoA <-> CoA + 3-Oxo-OPC8-CoA | cytosol | 2.3.1.9, 2.3.1.16 | KDHFCO_04870 | -
rxn07685 | Acetyl-CoA + OPC4-CoA <-> CoA + 3-Oxo-OPC6-CoA | cytosol | 2.3.1.9, 2.3.1.16 | KDHFCO_04870 | -
rxn07689 | Acetyl-CoA + (+)-7-Isojasmonic acid CoA <-> CoA + 3-Oxo-OPC4-CoA | cytosol | 2.3.1.9, 2.3.1.16 | KDHFCO_04870 | -
rxn07727 | Acetyl-CoA + (4Z,7Z,10Z,13Z,16Z,19Z)-Docosahexaenoyl-CoA <-> CoA + (6Z,9Z,12Z,15Z,18Z,21Z)-3-Oxotetracosahexa-6,9,12,15,18,21-enoyl-CoA | cytosol | 2.3.1.9, 2.3.1.16 | KDHFCO_04870 | -
rxn07743 | Acetyl-CoA + (4Z,7Z,10Z,13Z,16Z)-Docosapentaenoyl-CoA <-> CoA + (6Z,9Z,12Z,15Z,18Z)-3-Oxotetracosapenta-6,9,12,15,18-enoyl-CoA | cytosol | 2.3.1.9, 2.3.1.16 | KDHFCO_04870 | -
7-methyl-3-oxo-6-octenoyl-CoA:acetyl-CoA C-acyltransferase | CoA + 7-Methyl-3-oxo-6-octenoyl-CoA <-> Acetyl-CoA + 5-Methylhex-4-enoyl-CoA | cytosol | 2.3.1.9, 2.3.1.16 | KDHFCO_04870 | -
3-methylcrotonyl-CoA:acetyl-CoA C-acyltransferase | CoA + 5-Methyl-3-oxo-4-hexenoyl-CoA <-> H+ + Acetyl-CoA + Dimethylacryloyl-CoA | cytosol | 2.3.1.9, 2.3.1.16 | KDHFCO_04870 | -
acetyl-CoA C-acyltransferase, putative / 3-ketoacyl-CoA thiolase, putative | CoA + 3alpha,7alpha-Dihydroxy-5beta-24-oxocholestanoyl-CoA -> Propionyl-CoA + Chenodeoxyglycocholoyl-CoA | cytosol | 2.3.1.9, 2.3.1.16 | KDHFCO_04870 | -
3-ketoacyl-CoA thiolase | CoA + 3-Oxostearoyl-CoA -> H+ + Acetyl-CoA + Palmitoyl-CoA | cytosol | 2.3.1.9, 2.3.1.16 | KDHFCO_04870 | -
3-Hydroxy-2-methylpropanoate:NAD+ oxidoreductase | NAD + (2R)-3-hydroxy-2-methylpropanoate <-> H+ + NADH + (2S)-2-methyl-3-oxopropanoate | cytosol | 1.1.1.31 | KDHFCO_12975 | -

Genes: KDHFCO_09420, KDHFCO_04870, KDHFCO_04565, KDHFCO_12975